A KEGG organism pathway
Organism: Haloquadratum walsbyi DSM 16790 (Prokaryotes > Archaea > Methanobacteriota > Haloquadratum)
Projected from a reference pathway through KEGG orthologs, so not all of it need apply to this organism.

## Reaction sequence 1
1) L-Glutamine => Carbamoyl phosphate. 2 ATP + L-Glutamine + HCO3- + H2O <=> 2 ADP + Orthophosphate + L-Glutamate + Carbamoyl phosphate (R00575, EC 6.3.5.5). Catalysed by carbamoyl-phosphate synthase large subunit: carB (HQ_3311A); carbamoyl-phosphate synthase small subunit: carA (HQ_2774A).
2) Carbamoyl phosphate => N-Carbamoyl-L-aspartate. Carbamoyl phosphate + L-Aspartate <=> Orthophosphate + N-Carbamoyl-L-aspartate (R01397, EC 2.1.3.2). Catalysed by aspartate carbamoyltransferase catalytic subunit: pyrB (HQ_1879A); aspartate carbamoyltransferase regulatory subunit: pyrI (HQ_1878A).
3) N-Carbamoyl-L-aspartate <=> (S)-Dihydroorotate. (S)-Dihydroorotate + H2O <=> N-Carbamoyl-L-aspartate (R01993, EC 3.5.2.3). Catalysed by dihydroorotase: pyrC1 (HQ_1061A).
4) (S)-Dihydroorotate <=> Orotate. (S)-Dihydroorotate + Quinone <=> Orotate + Hydroquinone (R01868, EC 1.3.5.2). Catalysed by dihydroorotate dehydrogenase: pyrD (HQ_1052A).
5) Orotate + 5-Phospho-alpha-D-ribose 1-diphosphate <=> Orotidine 5'-phosphate. Orotidine 5'-phosphate + Diphosphate <=> Orotate + 5-Phospho-alpha-D-ribose 1-diphosphate (R01870, EC 2.4.2.10). Catalysed by orotate phosphoribosyltransferase: pyrE2 (HQ_3229A).
6) Orotidine 5'-phosphate => UMP. Orotidine 5'-phosphate <=> UMP + CO2 (R00965, EC 4.1.1.23). Catalysed by orotidine-5'-phosphate decarboxylase: pyrF (HQ_3219A).

## Reaction sequence 2
1) UMP <=> UDP. ATP + UMP <=> ADP + UDP (R00158, EC 2.7.4.22). Catalysed by uridylate kinase: pyrH (HQ_1098A).
2) UDP <=> UTP. ATP + UDP <=> ADP + UTP (R00156, EC 2.7.4.6). Catalysed by nucleoside-diphosphate kinase: ndk (HQ_2882A).
3) UTP => CTP. ATP + UTP + Ammonia <=> ADP + Orthophosphate + CTP (R00571, EC 6.3.4.2). Catalysed by CTP synthase: pyrG (HQ_3195A). Alternatively: ATP + UTP + L-Glutamine + H2O <=> ADP + Orthophosphate + CTP + L-Glutamate (R00573, EC 6.3.4.2). Catalysed by CTP synthase: pyrG.
4) CTP <=> CDP. ATP + CDP <=> ADP + CTP (R00570, EC 2.7.4.6). Catalysed by nucleoside-diphosphate kinase: ndk.

## Reaction sequence 3
1) UDP => dUDP. dUDP + Thioredoxin disulfide + H2O <=> Thioredoxin + UDP (R02018, EC 1.17.4.1). Catalysed by ribonucleoside-diphosphate reductase alpha chain: nrdJ (HQ_2859A).
2) dUDP <=> dUTP. ATP + dUDP <=> ADP + dUTP (R02331, EC 2.7.4.6). Catalysed by nucleoside-diphosphate kinase: ndk.
3) dUTP => dUMP. dUTP + H2O <=> dUMP + Diphosphate (R02100, EC 3.6.1.23). Catalysed by dUTP diphosphatase: dut (HQ_3116A).
4) dUMP => dTMP. dUMP + 5,10-Methylenetetrahydrofolate <=> Dihydrofolate + dTMP (R02101, EC 2.1.1.45). Catalysed by thymidylate synthase: hts (HQ_2456A).
5) dTMP => dTDP. ATP + dTMP <=> ADP + dTDP (R02094, EC 2.7.4.9). Catalysed by dTMP kinase: tmk (HQ_3145A).
6) dTDP <=> dTTP. ATP + dTDP <=> ADP + dTTP (R02093, EC 2.7.4.6). Catalysed by nucleoside-diphosphate kinase: ndk.

## Reaction sequence 4
1) ADP => dADP. dADP + Thioredoxin disulfide + H2O <=> Thioredoxin + ADP (R02017, EC 1.17.4.1). Catalysed by ribonucleoside-diphosphate reductase alpha chain: nrdJ.
2) dADP => dATP. ATP + dADP <=> ADP + dATP (R01137, EC 2.7.4.6). Catalysed by nucleoside-diphosphate kinase: ndk.
3) New starting compound: GDP => dGDP. dGDP + Thioredoxin disulfide + H2O <=> GDP + Thioredoxin (R02019, EC 1.17.4.1). Catalysed by ribonucleoside-diphosphate reductase alpha chain: nrdJ.
4) dGDP => dGTP. ATP + dGDP <=> ADP + dGTP (R01857, EC 2.7.4.6). Catalysed by nucleoside-diphosphate kinase: ndk.
5) New starting compound: CDP => dCDP. dCDP + Thioredoxin disulfide + H2O <=> Thioredoxin + CDP (R02024, EC 1.17.4.1). Catalysed by ribonucleoside-diphosphate reductase alpha chain: nrdJ.
6) dCDP <=> dCTP. ATP + dCDP <=> ADP + dCTP (R02326, EC 2.7.4.6). Catalysed by nucleoside-diphosphate kinase: ndk.
7) New starting compound: UDP => dUDP. Reaction R02018 (nrdJ), as in step 1 of reaction sequence 3.
8) dUDP <=> dUTP. Reaction R02331 (ndk), as in step 2 of reaction sequence 3.

## Further reactions
* 5,6-Dihydrouracil <=> 3-Ureidopropionate. 5,6-Dihydrouracil + H2O <=> 3-Ureidopropionate (R02269, EC 3.5.2.2). Catalysed by dihydropyrimidinase: pyrC2 (HQ_1936A).
* (R)-5,6-Dihydrothymine <=> (R)-3-Ureidoisobutyrate. (R)-5,6-Dihydrothymine + H2O <=> (R)-3-Ureidoisobutyrate (R03055, EC 3.5.2.2). Catalysed by dihydropyrimidinase: pyrC2.
* Uracil => UMP. UMP + Diphosphate <=> Uracil + 5-Phospho-alpha-D-ribose 1-diphosphate (R00966, EC 2.4.2.9). Catalysed by uracil phosphoribosyltransferase: upp (HQ_1029A).
* UMP => Uridine. UMP + H2O <=> Uridine + Orthophosphate (R00963, EC 3.1.3.5). Catalysed by 5'-nucleotidase: HQ_2270A; 5'/3'-nucleotidase: surE1 (HQ_3350A), surE2 (HQ_3676A).
* Uridine <=> Uracil. Uridine + Orthophosphate <=> Uracil + alpha-D-Ribose 1-phosphate (R01876, EC 2.4.2.3). Catalysed by uridine phosphorylase: udp2 (HQ_2647A).
* dUMP => dUDP. ATP + dUMP <=> ADP + dUDP (R02098, EC 2.7.4.9). Catalysed by dTMP kinase: tmk.
* dUMP => Deoxyuridine. dUMP + H2O <=> Deoxyuridine + Orthophosphate (R02102, EC 3.1.3.5). Catalysed by 5'-nucleotidase: HQ_2270A; 5'/3'-nucleotidase: surE1, surE2.
* Deoxyuridine => dUMP. ATP + Deoxyuridine <=> ADP + dUMP (R02099, EC 2.7.1.21). Catalysed by thymidine kinase: tdk (HQ_1795A).
* Deoxyuridine <=> Uracil. Deoxyuridine + Orthophosphate <=> Uracil + 2-Deoxy-D-ribose 1-phosphate (R02484, EC 2.4.2.3). Catalysed by uridine phosphorylase: udp2.
* dTMP => Thymidine. dTMP + H2O <=> Thymidine + Orthophosphate (R01569, EC 3.1.3.5). Catalysed by 5'-nucleotidase: HQ_2270A; 5'/3'-nucleotidase: surE1, surE2.
* Thymidine => dTMP. ATP + Thymidine <=> ADP + dTMP (R01567, EC 2.7.1.21). Catalysed by thymidine kinase: tdk.
* CMP => Cytidine. CMP + H2O <=> Cytidine + Orthophosphate (R00511, EC 3.1.3.5). Catalysed by 5'-nucleotidase: HQ_2270A; 5'/3'-nucleotidase: surE1, surE2.
* CMP <=> CDP. ATP + CMP <=> ADP + CDP (R00512, EC 2.7.4.25). Catalysed by CMP/dCMP kinase: cmk1 (HQ_2740A), cmk2 (HQ_2765A).
* dCMP => Deoxycytidine. dCMP + H2O <=> Deoxycytidine + Orthophosphate (R01664, EC 3.1.3.5). Catalysed by 5'-nucleotidase: HQ_2270A; 5'/3'-nucleotidase: surE1, surE2.
* dCMP <=> dCDP. ATP + dCMP <=> ADP + dCDP (R01665, EC 2.7.4.25). Catalysed by CMP/dCMP kinase: cmk1, cmk2.
* 2'-Deoxy-5-hydroxymethylcytidine-5'-diphosphate => 2'-Deoxy-5-hydroxymethylcytidine-5'-triphosphate. 2'-Deoxy-5-hydroxymethylcytidine-5'-diphosphate + ATP <=> 2'-Deoxy-5-hydroxymethylcytidine-5'-triphosphate + ADP (R00139, EC 2.7.4.6). Catalysed by nucleoside-diphosphate kinase: ndk.
* Deoxycytidine => Deoxyuridine. Deoxycytidine + H2O <=> Deoxyuridine + Ammonia (R02485, EC 3.5.4.5). Catalysed by cytidine deaminase: cdd (HQ_2646A).
* dCTP => dUTP. dCTP + H2O <=> dUTP + Ammonia (R02325, EC 3.5.4.13). Catalysed by dCTP deaminase: dcd (HQ_1278A).
* Cytidine => Uridine. Cytidine + H2O <=> Uridine + Ammonia (R01878, EC 3.5.4.5). Catalysed by cytidine deaminase: cdd.
* 3'-UMP => Uridine. 3'-UMP + H2O <=> Uridine + Orthophosphate (R01877, EC 3.1.3.6). Catalysed by 5'/3'-nucleotidase: surE1, surE2.
* 3'-CMP => Cytidine. 3'-CMP + H2O <=> Cytidine + Orthophosphate (R02370, EC 3.1.3.6). Catalysed by 5'/3'-nucleotidase: surE1, surE2.

This pathway is Pyrimidine metabolism - Haloquadratum walsbyi DSM 16790.
KEGG pathway hwa00240
Class: Metabolism > Nucleotide metabolism

## Modules complete in this genome
* De novo pyrimidine biosynthesis, glutamine (+ PRPP) => UMP (M00051)
* Pyrimidine ribonucleotide biosynthesis, UMP => UDP/UTP,CDP/CTP (M00052)
